Cardiolipin Biosynthesis CL(18:2(9Z,12Z)/22:5(7Z,10Z,13Z,16Z,19Z)/20:4(5Z,8Z,11Z,14Z)/22:5(4Z,7Z,10Z,13Z,16Z)) (SMP0029513, PW030390)

Organism: Homo sapiens
Category: Metabolic

Reactions and transport:
1. NADH + Dihydroxyacetone phosphate + Hydrogen Ion => NAD + Glycerol 3-phosphate; enzyme: Glycerol-3-phosphate dehydrogenase [NAD(+)], cytoplasmic (GPD1)
2. Linoleoyl-CoA + Glycerol 3-phosphate => Coenzyme A + LPA(18:2(9Z,12Z)/0:0); enzyme: Glycerol-3-phosphate acyltransferase 1, mitochondrial (GPAM)
3. Clupanodonoyl-CoA + LPA(18:2(9Z,12Z)/0:0) => Coenzyme A + PA(18:2(9Z,12Z)/22:5(7Z,10Z,13Z,16Z,19Z)); enzyme: 1-acyl-sn-glycerol-3-phosphate acyltransferase epsilon (AGPAT5)
4. PA(18:2(9Z,12Z)/22:5(7Z,10Z,13Z,16Z,19Z)) + Cytidine triphosphate => CDP-DG(18:2(9Z,12Z)/22:5(7Z,10Z,13Z,16Z,19Z)) + Pyrophosphate; enzyme: Phosphatidate cytidylyltransferase 2 (CDS2); EC 2.7.7.41
5. CDP-DG(18:2(9Z,12Z)/22:5(7Z,10Z,13Z,16Z,19Z)) + Glycerol 3-phosphate => Cytidine monophosphate + PGP(18:2(9Z,12Z)/22:5(7Z,10Z,13Z,16Z,19Z)); enzyme: CDP-diacylglycerol--glycerol-3-phosphate 3-phosphatidyltransferase, mitochondrial (PGS1); EC 2.7.8.5
6. Water + PGP(18:2(9Z,12Z)/22:5(7Z,10Z,13Z,16Z,19Z)) => PG(18:2(9Z,12Z)/22:5(7Z,10Z,13Z,16Z,19Z)) + Phosphate; enzyme: Phosphatidylglycerophosphatase and protein-tyrosine phosphatase 1 (PTPMT1)
7. PG(18:2(9Z,12Z)/22:5(7Z,10Z,13Z,16Z,19Z)) + CDP-DG(20:4(5Z,8Z,11Z,14Z)/22:5(4Z,7Z,10Z,13Z,16Z)) => Cytidine monophosphate + CL(18:2(9Z,12Z)/22:5(7Z,10Z,13Z,16Z,19Z)/20:4(5Z,8Z,11Z,14Z)/22:5(4Z,7Z,10Z,13Z,16Z)); enzyme: Cardiolipin synthase (CRLS1)

Linked pathways:
Glycolysis via Dihydroxyacetone phosphate

Proteins:
Phosphatidate cytidylyltransferase 2 (CDS2, O95674); Cardiolipin synthase (CRLS1, Q9UJA2); CDP-diacylglycerol--glycerol-3-phosphate 3-phosphatidyltransferase, mitochondrial (PGS1, Q32NB8); Glycerol-3-phosphate acyltransferase 1, mitochondrial (GPAM, Q9HCL2); Glycerol-3-phosphate dehydrogenase [NAD(+)], cytoplasmic (GPD1, P21695); Phosphatidylglycerophosphatase and protein-tyrosine phosphatase 1 (PTPMT1, Q8WUK0); 1-acyl-sn-glycerol-3-phosphate acyltransferase epsilon (AGPAT5, Q9NUQ2)

Metabolites:
CDP-DG(18:2(9Z,12Z)/22:5(7Z,10Z,13Z,16Z,19Z)); CDP-DG(20:4(5Z,8Z,11Z,14Z)/22:5(4Z,7Z,10Z,13Z,16Z)); CL(18:2(9Z,12Z)/22:5(7Z,10Z,13Z,16Z,19Z)/20:4(5Z,8Z,11Z,14Z)/22:5(4Z,7Z,10Z,13Z,16Z)); Clupanodonoyl-CoA; Coenzyme A; Cytidine monophosphate; Cytidine triphosphate; Dihydroxyacetone phosphate; Glycerol 3-phosphate; Hydrogen Ion; LPA(18:2(9Z,12Z)/0:0); Linoleoyl-CoA; NAD; NADH; PA(18:2(9Z,12Z)/22:5(7Z,10Z,13Z,16Z,19Z)); PG(18:2(9Z,12Z)/22:5(7Z,10Z,13Z,16Z,19Z)); PGP(18:2(9Z,12Z)/22:5(7Z,10Z,13Z,16Z,19Z)); Phosphate; Pyrophosphate; Water

Summary:
Cardiolipin (CL) is an important component of the inner mitochondrial membrane where it constitutes about 20% of the total lipid composition. It is essential for the optimal function of numerous enzymes that are involved in mitochondrial energy metabolism. (Wikipedia) Cardiolipin biosynthesis occurs mainly in the mitochondria, but there also exists an alternative synthesis route for CDP-diacylglycerol that takes place in the endoplasmic reticulum. This second route may supplement this pathway. All membrane-localized enzymes are coloured dark green in the image. First, dihydroxyacetone phosphate (or glycerone phosphate) from glycolysis is used by the cytosolic enzyme glycerol-3-phosphate dehydrogenase [NAD(+)] to synthesize sn-glycerol 3-phosphate. Second, the mitochondrial outer membrane enzyme glycerol-3-phosphate acyltransferase esterifies an acyl-group to the sn-1 position of sn-glycerol 3-phosphate to form 1-acyl-sn-glycerol 3-phosphate (lysophosphatidic acid or LPA). Third, the enzyme 1-acyl-sn-glycerol-3-phosphate acyltransferase converts LPA into phosphatidic acid (PA or 1,2-diacyl-sn-glycerol 3-phosphate) by esterifying an acyl-group to the sn-2 position of the glycerol backbone. PA is then transferred to the inner mitochondrial membrane to continue cardiolipin synthesis. Fourth, magnesium-dependent phosphatidate cytidylyltransferase catalyzes the conversion of PA into CDP-diacylglycerol. Fifth, CDP-diacylglycerol--glycerol-3-phosphate 3-phosphatidyltransferase synthesizes phosphatidylglycerophosphate (PGP). Sixth, phosphatidylglycerophosphatase and protein-tyrosine phosphatase dephosphorylates PGP to form phosphatidylglycerol (PG). Last, cardiolipin synthase catalyzes the synthesis of cardiolipin by transferring a phosphatidyl group from a second CDP-diacylglycerol to PG. It requires a divalent metal cation cofactor.

References:
PMID 16678169, PMID 21173190, PMID 22409430, PMID 18238778, PMID 16460752, PMID 24549054, PMID 7772607, PMID 14702039, PMID 17974005